AGORA 1.03 Corynebacterium tuberculostearicum SK141: ROS detoxification
Organism: Corynebacterium tuberculostearicum SK141
3 reactions and 4 genes.

1. Superoxide Dismutase, EC 1.15.1.1
   2 proton + 2 superoxide -> Hydrogen peroxide + O2  (cytosol)
   Genes: g.2253.peg.1640

2. hydrogen peroxide reductase (thioredoxin), EC 1.11.1.15, 1.11.1.16
   Hydrogen peroxide + Reduced thioredoxin -> 2 Water + Oxidized thioredoxin  (cytosol)
   Genes: g.2253.peg.1419 or g.2253.peg.1218

3. Hydrogen-Peroxide:Hydrogen-Peroxide Oxidoreductase Ec:1.11.1.6
   2 Hydrogen peroxide -> 2 Water + O2  (cytosol)
   Genes: g.2253.peg.1066 or g.2253.peg.1066